Others in Escherichia coli 96 0109
Subsystem of AGORA2 Escherichia coli 96 0109, a genome-scale metabolic model of Escherichia coli 96 0109, version 2.01. It holds 6 reactions and 8 genes.

1. Carnityl-CoA dehydratse (CRNCDH), EC 4.2.1.149
   L-Carnitinyl-CoA ⇌ crotonobetainyl-CoA + Water  (cytosol)
   Genes: WP_001303785.1 or BE05_RS01005

2. 2,3-dihydroxybenzoate adenylate synthase (DHBS), EC 2.7.7.58
   2,3-Dihydroxybenzoate + ATP + proton → (2,3-Dihydroxybenzoyl)adenylate + Diphosphate  (cytosol)
   Genes: BE05_RS04250

3. Protein arginine iminohydrolase (PARGIH)
   L-Arginyl-Protein + Water + proton ⇌ Ammonium + Protein L-citrulline  (cytosol)
   Genes: BE05_RS03865

4. NADPH protein-disulfide oxidoreductase (PRODTHLOX)
   Nicotinamide adenine dinucleotide phosphate + Protein dithiol ⇌ proton + Nicotinamide adenine dinucleotide phosphate - reduced + Protein disulfide  (cytosol)
   Genes: BE05_RS27520

5. triphosphoribosyl-dephospho-CoA synthase (TPRDPCOAS)
   ATP + Dephospho-CoA + proton ⇌ Adenine + 2-(5-triphosphoribosyl)-3-dephospho-CoA  (cytosol)
   Genes: BE05_RS18395 or WP_001295473.1

6. Peptide-methionine thioredoxin-disulfide S-oxidoreductase (TRDOXOX)
   Water + Peptide-L-methionine + Oxidized thioredoxin ⇌ Peptide-L-methionine (R)-S-oxide + Reduced thioredoxin  (cytosol)
   Genes: BE05_RS14025

Genes: WP_001303785.1, BE05_RS01005, BE05_RS04250, BE05_RS03865, BE05_RS27520, BE05_RS18395, WP_001295473.1, BE05_RS14025